EMBL GEMs Buchnera aphidicola BCc: Valine, leucine, and isoleucine metabolism
Organism: Buchnera aphidicola BCc
14 reactions and 8 genes.
The model file names no subsystems; reactions are grouped by the subsystem or pathway that their identifiers have in BiGG, VMH, KEGG or MetaCyc, so a group may be only a fragment of its pathway.

1. 2-aceto-2-hydroxybutanoate synthase (ACHBS), EC 2.2.1.6
   2-Oxobutanoate + H+ + Pyruvate → (S)-2-Aceto-2-hydroxybutanoate + CO2  (cytosol)
   Genes: WP_011672533.1 and WP_011672534.1

2. Ketol-acid reductoisomerase (2-Acetolactate) (KARA2), EC 1.1.1.86
   (S)-2-Aceto-2-hydroxybutanoate + H+ + NADPH ⇌ (R)-2,3-Dihydroxy-3-methylpentanoate + NADP+  (cytosol)
   Genes: WP_011672754.1

3. Dihydroxy-acid dehydratase (2,3-dihydroxy-3-methylpentanoate) (DHAD2), EC 4.2.1.9
   (R)-2,3-Dihydroxy-3-methylpentanoate → (S)-3-Methyl-2-oxopentanoate + H2O  (cytosol)
   Genes: WP_011672755.1

4. Isoleucine transaminase (ILETA), EC 2.6.1.42
   2-Oxoglutarate + L-Isoleucine ⇌ (S)-3-Methyl-2-oxopentanoate + L-Glutamate  (cytosol)

5. Acetolactate synthase (ACLS), EC 2.2.1.6
   H+ + 2 Pyruvate → (S)-2-Acetolactate + CO2  (cytosol)
   Genes: WP_011672533.1 and WP_011672534.1

6. Ketol-acid reductoisomerase (2,3-dihydroxy-3-methylbutanoate) (KARA1), EC 1.1.1.86
   (R)-2,3-Dihydroxy-3-methylbutanoate + NADP+ ⇌ (S)-2-Acetolactate + H+ + NADPH  (cytosol)
   Genes: WP_011672754.1

7. Dihydroxy-acid dehydratase (2,3-dihydroxy-3-methylbutanoate) (DHAD1), EC 4.2.1.9
   (R)-2,3-Dihydroxy-3-methylbutanoate → 3-Methyl-2-oxobutanoate + H2O  (cytosol)
   Genes: WP_011672755.1

8. 2-isopropylmalate synthase (IPPS), EC 2.3.3.13
   3-Methyl-2-oxobutanoate + Acetyl-CoA + H2O → 3-Carboxy-3-hydroxy-4-methylpentanoate + CoA + H+  (cytosol)
   Genes: WP_012622901.1

9. 2-isopropylmalate hydratase (IPPMIb), EC 4.2.1.33
   2-Isopropylmaleate + H2O ⇌ 3-Carboxy-3-hydroxy-4-methylpentanoate  (cytosol)
   Genes: WP_012622904.1 or (WP_012622904.1 and WP_012622905.1)

10. Valine dehydrogenase (VALDHr), EC 1.4.1.23, 1.4.1.9
   H2O + NAD+ + L-Valine ⇌ 3-Methyl-2-oxobutanoate + H+ + NADH + Ammonium  (cytosol)

11. 3-isopropylmalate dehydrogenase (IPMD), EC 1.1.1.85
   3-Carboxy-2-hydroxy-4-methylpentanoate + NAD+ → 3-Carboxy-4-methyl-2-oxopentanoate + H+ + NADH  (cytosol)
   Genes: WP_012622903.1

12. 2-Oxo-4-methyl-3-carboxypentanoate decarboxylation (OMCDC), EC 1.1.1.85
   3-Carboxy-4-methyl-2-oxopentanoate + H+ → 4-Methyl-2-oxopentanoate + CO2  (cytosol)
   Genes: WP_012622903.1 (can also be spontaneous)

13. L leucine dehydrogenase (LLEUDr), EC 1.4.1.9
   H2O + L-Leucine + NAD+ ⇌ 4-Methyl-2-oxopentanoate + H+ + NADH + Ammonium  (cytosol)

14. 3-isopropylmalate dehydratase (IPPMIa), EC 4.2.1.33
   3-Carboxy-2-hydroxy-4-methylpentanoate ⇌ 2-Isopropylmaleate + H2O  (cytosol)
   Genes: WP_012622904.1 or (WP_012622904.1 and WP_012622905.1)